Pathway: Metabolic pathways - Candidatus Filomicrobium marinum W (part 4 of 7)
KEGG pathway fil01100
Organism: Candidatus Filomicrobium marinum W (Prokaryotes > Bacteria > Alphaproteobacteria > Filomicrobium)
Genes are placed on KEGG's reference pathway by orthology. The organism may not use every step.

KDO2-lipid A biosynthesis, Raetz pathway, LpxL-LpxM type (module M00060, partly present):
(8) 3-Deoxy-D-manno-octulosonyl-lipid IV(A) <=> KDO2-lipid IVA. 3-Deoxy-D-manno-octulosonyl-lipid IV(A) + CMP-3-deoxy-D-manno-octulosonate <=> KDO2-lipid IVA + CMP (R05074, EC 2.4.99.13). Catalysed by 3-deoxy-D-manno-octulosonic-acid transferase: BN1229_v1_0159.
(9) KDO2-lipid IVA <=> Lauroyl-KDO2-lipid IV(A). Dodecanoyl-[acyl-carrier protein] + KDO2-lipid IVA <=> Lauroyl-KDO2-lipid IV(A) + Acyl-carrier protein (R05146, EC 2.3.1.241). Catalysed by Kdo2-lipid IVA lauroyltransferase/acyltransferase: BN1229_v1_2688.
(10) Lauroyl-KDO2-lipid IV(A) <=> KDO2-lipid A. Reaction R05075. No gene is listed for this step.

Glycolysis (Embden-Meyerhof pathway), glucose => pyruvate (module M00001, partly present):
(1) alpha-D-Glucose <=> alpha-D-Glucose 6-phosphate. Reaction R01786 (BN1229_v1_0386), as in step 1 of module M00549.
(2) alpha-D-Glucose 6-phosphate <=> D-Fructose 6-phosphate (R13199, EC 5.3.1.9). Catalysed by glucose-6-phosphate isomerase: BN1229_v1_0145.
(3) D-Fructose 6-phosphate <=> D-Fructose 1,6-bisphosphate. Reaction R00756 or R05805. No gene is listed for this step.
(4) D-Fructose 1,6-bisphosphate <=> Glycerone phosphate + D-Glyceraldehyde 3-phosphate. Reaction R01068 (BN1229_v1_0216), as in step 7 of module M00003.
(5) Glycerone phosphate <=> D-Glyceraldehyde 3-phosphate. Reaction R01015 (tpiA), as in step 6 of module M00003.
(6) D-Glyceraldehyde 3-phosphate <=> 3-Phospho-D-glyceroyl phosphate. Reaction R01061 (epd), as in step 5 of module M00003.
(7) 3-Phospho-D-glyceroyl phosphate <=> 3-Phospho-D-glycerate. Reaction R01512 (pgk), as in step 4 of module M00003.
(8) 3-Phospho-D-glycerate <=> 2-Phospho-D-glycerate. Reaction R01518 (gpmA), as in step 3 of module M00003.
(9) 2-Phospho-D-glycerate <=> Phosphoenolpyruvate. Reaction R00658 (eno), as in step 2 of module M00003.
(10) Phosphoenolpyruvate <=> Pyruvate. ATP + Pyruvate <=> ADP + Phosphoenolpyruvate (R00200, EC 2.7.1.40). Catalysed by pyruvate kinase: pyk (BN1229_v1_2325).

Heme biosynthesis, plants and bacteria, glutamate => heme (module M00121, partly present):
(1) L-Glutamate <=> L-Glutamyl-tRNA(Glu). tRNA(Glu) + L-Glutamate + ATP <=> L-Glutamyl-tRNA(Glu) + Diphosphate + AMP (R05578, EC 6.1.1.17). Catalysed by glutamyl-tRNA synthetase: gltX (BN1229_v1_2966), gltX (BN1229_v1_3052).
(2) L-Glutamyl-tRNA(Glu) <=> (S)-4-Amino-5-oxopentanoate. Reaction R04109. No gene is listed for this step.
(3) (S)-4-Amino-5-oxopentanoate <=> 5-Aminolevulinate. Reaction R02272. No gene is listed for this step.
(4) 5-Aminolevulinate <=> Porphobilinogen. 2 5-Aminolevulinate <=> Porphobilinogen + 2 H2O (R00036, EC 4.2.1.24). Catalysed by porphobilinogen synthase: hemB (BN1229_v1_3351).
(5) Porphobilinogen <=> Hydroxymethylbilane. 4 Porphobilinogen + H2O <=> Hydroxymethylbilane + 4 Ammonia (R00084, EC 2.5.1.61). Catalysed by hydroxymethylbilane synthase: hemC (BN1229_v1_1177).
(6) Hydroxymethylbilane <=> Uroporphyrinogen III. Hydroxymethylbilane <=> Uroporphyrinogen III + H2O (R03165, EC 4.2.1.75). Catalysed by uroporphyrinogen-III synthase: BN1229_v1_1176.
(7) Uroporphyrinogen III <=> Coproporphyrinogen III. Uroporphyrinogen III <=> Coproporphyrinogen III + 4 CO2 (R03197, EC 4.1.1.37). Catalysed by uroporphyrinogen decarboxylase: hemE (BN1229_v1_1062).
(8) Coproporphyrinogen III <=> Protoporphyrinogen IX. Coproporphyrinogen III + Oxygen <=> Protoporphyrinogen IX + 2 CO2 + 2 H2O (R03220, EC 1.3.3.3). Catalysed by coproporphyrinogen III oxidase: hemF (BN1229_v1_3511).
(9) Protoporphyrinogen IX <=> Protoporphyrin. Protoporphyrinogen IX + 3 Quinone <=> Protoporphyrin + 3 Hydroquinone (R09489, EC 1.3.5.3). Catalysed by menaquinone-dependent protoporphyrinogen oxidase: BN1229_v1_3788. Alternatively: Protoporphyrinogen IX + 3 Acceptor <=> Protoporphyrin + 3 Reduced acceptor (R12605, EC 1.3.99.-). Catalysed by protoporphyrinogen IX oxidase: BN1229_v1_1061.
(10) Protoporphyrin <=> Heme. Protoporphyrin + Fe2+ <=> Heme + 2 H+ (R00310, EC 4.98.1.1). Catalysed by protoporphyrin/coproporphyrin ferrochelatase: hemH (BN1229_v1_2306).

Riboflavin biosynthesis, plants and bacteria, GTP => riboflavin/FMN/FAD (module M00125, partly present):
(1) GTP <=> 2,5-Diamino-6-(5-phospho-D-ribosylamino)pyrimidin-4(3H)-one. GTP + 4 H2O <=> Formate + 2,5-Diamino-6-(5-phospho-D-ribosylamino)pyrimidin-4(3H)-one + 2 Orthophosphate (R00425, EC 3.5.4.25). Catalysed by GTP cyclohydrolase II: BN1229_v1_2149; 3,4-dihydroxy 2-butanone 4-phosphate synthase / GTP cyclohydrolase II: ribB (BN1229_v1_3340).
(2) 2,5-Diamino-6-(5-phospho-D-ribosylamino)pyrimidin-4(3H)-one <=> 5-Amino-6-(5'-phosphoribosylamino)uracil. 2,5-Diamino-6-(5-phospho-D-ribosylamino)pyrimidin-4(3H)-one + H2O <=> 5-Amino-6-(5'-phosphoribosylamino)uracil + Ammonia (R03459, EC 3.5.4.26). Catalysed by diaminohydroxyphosphoribosylaminopyrimidine deaminase / 5-amino-6-(5-phosphoribosylamino)uracil reductase: BN1229_v1_2152, ribD (BN1229_v1_3342).
(3) 5-Amino-6-(5'-phosphoribosylamino)uracil <=> 5-Amino-6-(5'-phospho-D-ribitylamino)uracil. 5-Amino-6-(5'-phospho-D-ribitylamino)uracil + NADP+ <=> 5-Amino-6-(5'-phosphoribosylamino)uracil + NADPH + H+ (R03458, EC 1.1.1.193). Catalysed by diaminohydroxyphosphoribosylaminopyrimidine deaminase / 5-amino-6-(5-phosphoribosylamino)uracil reductase: BN1229_v1_2152, ribD.
(4) 5-Amino-6-(5'-phospho-D-ribitylamino)uracil <=> 5-Amino-6-(1-D-ribitylamino)uracil. Reaction R07280. No gene is listed for this step.
(5) New starting compound: D-Ribulose 5-phosphate <=> L-3,4-Dihydroxybutan-2-one 4-phosphate. D-Ribulose 5-phosphate <=> L-3,4-Dihydroxybutan-2-one 4-phosphate + Formate (R07281, EC 4.1.99.12). Catalysed by 3,4-dihydroxy 2-butanone 4-phosphate synthase / GTP cyclohydrolase II: ribB.
(6) 5-Amino-6-(1-D-ribitylamino)uracil + L-3,4-Dihydroxybutan-2-one 4-phosphate <=> 6,7-Dimethyl-8-(D-ribityl)lumazine. 5-Amino-6-(1-D-ribitylamino)uracil + L-3,4-Dihydroxybutan-2-one 4-phosphate <=> 6,7-Dimethyl-8-(D-ribityl)lumazine + 2 H2O + Orthophosphate (R04457, EC 2.5.1.78). Catalysed by 6,7-dimethyl-8-ribityllumazine synthase: ribH (BN1229_v1_3339).
(7) 6,7-Dimethyl-8-(D-ribityl)lumazine <=> Riboflavin. 2 6,7-Dimethyl-8-(D-ribityl)lumazine <=> Riboflavin + 5-Amino-6-(1-D-ribitylamino)uracil (R00066, EC 2.5.1.9). Catalysed by riboflavin synthase: ribE (BN1229_v1_3341).
(8) Riboflavin <=> FMN. ATP + Riboflavin <=> ADP + FMN (R00549, EC 2.7.1.26). Catalysed by riboflavin kinase / FMN adenylyltransferase: ribF (BN1229_v1_0138).
(9) FMN <=> FAD. ATP + FMN <=> Diphosphate + FAD (R00161, EC 2.7.7.2). Catalysed by riboflavin kinase / FMN adenylyltransferase: ribF.

Deoxyribonucleotide biosynthesis, ADP/GDP/CDP/UDP => dATP/dGTP/dCTP/dUTP (module M00053, partly present):
(1) ADP <=> dADP. dADP + Thioredoxin disulfide + H2O <=> Thioredoxin + ADP (R02017, EC 1.17.4.1). Catalysed by ribonucleoside-diphosphate reductase alpha chain: BN1229_v1_1594, nrdJ (BN1229_v1_3355).
(2) dADP <=> dATP. ATP + dADP <=> ADP + dATP (R01137, EC 2.7.4.6). Catalysed by nucleoside-diphosphate kinase: ndk.
(3) New starting compound: GDP <=> dGDP. dGDP + Thioredoxin disulfide + H2O <=> GDP + Thioredoxin (R02019, EC 1.17.4.1). Catalysed by ribonucleoside-diphosphate reductase alpha chain: BN1229_v1_1594, nrdJ.
(4) dGDP <=> dGTP. ATP + dGDP <=> ADP + dGTP (R01857, EC 2.7.4.6). Catalysed by nucleoside-diphosphate kinase: ndk.
(5) New starting compound: CDP <=> dCDP. dCDP + Thioredoxin disulfide + H2O <=> Thioredoxin + CDP (R02024, EC 1.17.4.1). Catalysed by ribonucleoside-diphosphate reductase alpha chain: BN1229_v1_1594, nrdJ.
(6) dCDP <=> dCTP. ATP + dCDP <=> ADP + dCTP (R02326, EC 2.7.4.6). Catalysed by nucleoside-diphosphate kinase: ndk.
(7) New starting compound: UDP <=> dUDP. dUDP + Thioredoxin disulfide + H2O <=> Thioredoxin + UDP (R02018, EC 1.17.4.1). Catalysed by ribonucleoside-diphosphate reductase alpha chain: BN1229_v1_1594, nrdJ.
(8) dUDP <=> dUTP. ATP + dUDP <=> ADP + dUTP (R02331, EC 2.7.4.6). Catalysed by nucleoside-diphosphate kinase: ndk.

C5 isoprenoid biosynthesis, non-mevalonate pathway (module M00096, partly present):
(1) D-Glyceraldehyde 3-phosphate + Pyruvate <=> 1-Deoxy-D-xylulose 5-phosphate. Pyruvate + D-Glyceraldehyde 3-phosphate <=> 1-Deoxy-D-xylulose 5-phosphate + CO2 (R05636, EC 2.2.1.7). Catalysed by 1-deoxy-D-xylulose-5-phosphate synthase: dxs (BN1229_v1_0106).
(2) 1-Deoxy-D-xylulose 5-phosphate <=> 2-C-Methyl-D-erythritol 4-phosphate. 2-C-Methyl-D-erythritol 4-phosphate + NADP+ <=> 1-Deoxy-D-xylulose 5-phosphate + NADPH + H+ (R05688, EC 1.1.1.267). Catalysed by 1-deoxy-D-xylulose-5-phosphate reductoisomerase: dxr (BN1229_v1_2975).
(3) 2-C-Methyl-D-erythritol 4-phosphate <=> 4-(Cytidine 5'-diphospho)-2-C-methyl-D-erythritol. 2-C-Methyl-D-erythritol 4-phosphate + CTP <=> 4-(Cytidine 5'-diphospho)-2-C-methyl-D-erythritol + Diphosphate (R05633, EC 2.7.7.60). Catalysed by 2-C-methyl-D-erythritol 4-phosphate cytidylyltransferase / 2-C-methyl-D-erythritol 2,4-cyclodiphosphate synthase: ispDF (BN1229_v1_2799).
(4) 4-(Cytidine 5'-diphospho)-2-C-methyl-D-erythritol <=> 2-Phospho-4-(cytidine 5'-diphospho)-2-C-methyl-D-erythritol. 4-(Cytidine 5'-diphospho)-2-C-methyl-D-erythritol + ATP <=> 2-Phospho-4-(cytidine 5'-diphospho)-2-C-methyl-D-erythritol + ADP (R05634, EC 2.7.1.148). Catalysed by 4-diphosphocytidyl-2-C-methyl-D-erythritol kinase: ispE (BN1229_v1_3914).
(5) 2-Phospho-4-(cytidine 5'-diphospho)-2-C-methyl-D-erythritol <=> 2-C-Methyl-D-erythritol 2,4-cyclodiphosphate. 2-Phospho-4-(cytidine 5'-diphospho)-2-C-methyl-D-erythritol <=> 2-C-Methyl-D-erythritol 2,4-cyclodiphosphate + CMP (R05637, EC 4.6.1.12). Catalysed by 2-C-methyl-D-erythritol 4-phosphate cytidylyltransferase / 2-C-methyl-D-erythritol 2,4-cyclodiphosphate synthase: ispDF.
(6) 2-C-Methyl-D-erythritol 2,4-cyclodiphosphate <=> 1-Hydroxy-2-methyl-2-butenyl 4-diphosphate. 2-C-Methyl-D-erythritol 2,4-cyclodiphosphate + 2 Reduced ferredoxin <=> 1-Hydroxy-2-methyl-2-butenyl 4-diphosphate + H2O + 2 Oxidized ferredoxin (R08689, EC 1.17.7.1). Catalysed by (E)-4-hydroxy-3-methylbut-2-enyl-diphosphate synthase: ispG (BN1229_v1_1525). Alternatively: 1-Hydroxy-2-methyl-2-butenyl 4-diphosphate + H2O + Oxidized flavodoxin <=> 2-C-Methyl-D-erythritol 2,4-cyclodiphosphate + Reduced flavodoxin (R10859, EC 1.17.7.3). Catalysed by (E)-4-hydroxy-3-methylbut-2-enyl-diphosphate synthase: ispG.
(7) 1-Hydroxy-2-methyl-2-butenyl 4-diphosphate <=> Isopentenyl diphosphate. 1-Hydroxy-2-methyl-2-butenyl 4-diphosphate + 2 Reduced ferredoxin + 2 H+ <=> Isopentenyl diphosphate + 2 Oxidized ferredoxin + H2O (R05884, EC 1.17.7.4). Catalysed by 4-hydroxy-3-methylbut-2-en-1-yl diphosphate reductase: ispH (BN1229_v1_3869).
(8) Isopentenyl diphosphate <=> Dimethylallyl diphosphate. Reaction R01123. No gene is listed for this step.

Photorespiration (module M00532, partly present):
(1) D-Ribulose 1,5-bisphosphate <=> 2-Phosphoglycolate + 3-Phospho-D-glycerate. Reaction R03140. No gene is listed for this step.
(2) 2-Phosphoglycolate <=> Glycolate. 2-Phosphoglycolate + H2O <=> Glycolate + Orthophosphate (R01334, EC 3.1.3.18). Catalysed by phosphoglycolate phosphatase: cbbZ (BN1229_v1_0147), BN1229_v1_0466, gph (BN1229_v1_2606).
(3) Glycolate + Oxygen <=> Glyoxylate + Hydrogen peroxide (R00475, EC 1.1.3.15). Catalysed by glycolate dehydrogenase FAD-linked subunit: glcD (BN1229_v1_0174); glycolate dehydrogenase FAD-binding subunit: BN1229_v1_0175; glycolate dehydrogenase iron-sulfur subunit: glcF (BN1229_v1_0176).
(4) Hydrogen peroxide => Oxygen. 2 Hydrogen peroxide <=> Oxygen + 2 H2O (R00009, EC 1.11.1.6). Catalysed by catalase: katA (BN1229_v1_2330).
(5) From the product of step 3: Glyoxylate + L-Glutamate <=> 2-Oxoglutarate + Glycine. Glycine + 2-Oxoglutarate <=> Glyoxylate + L-Glutamate (R00372, EC 2.6.1.44). Catalysed by alanine-glyoxylate transaminase / serine-glyoxylate transaminase / serine-pyruvate transaminase: sgaA.
  Alternative to step 5: Glyoxylate <=> Glycine. L-Alanine + Glyoxylate <=> Pyruvate + Glycine (R00369, EC 2.6.1.44). Catalysed by alanine-glyoxylate transaminase / serine-glyoxylate transaminase / serine-pyruvate transaminase: sgaA.
(6) Glycine <=> L-Serine. Reaction R00945 (glyA), as in step 1 of module M00140.
(7) L-Serine + Glyoxylate <=> Hydroxypyruvate + Glycine. Reaction R00588 (sgaA), as in step 2 of module M00346.
(8) Hydroxypyruvate <=> D-Glycerate. Reaction R01388 (gyaR), as in step 3 of module M00346.
(9) D-Glycerate <=> 3-Phospho-D-glycerate. Reaction R01514. No gene is listed for this step.
(10) From the product of step 7: Glycine <=> Ammonia. Reaction R01221 (gcvP, lpd, pdhL, gcvT, BN1229_v1_1424, BN1229_v1_3562, gcvH), as in step 4 of module M00621.

Pimeloyl-ACP biosynthesis, BioC-BioH pathway, malonyl-ACP => pimeloyl-ACP (module M00572, partly present):
(1) Malonyl-[acyl-carrier protein] <=> Malonyl-[acp] methyl ester. Reaction R09543. No gene is listed for this step.
(2) Malonyl-[acp] methyl ester <=> 3-Ketoglutaryl-[acp] methyl ester. Malonyl-[acp] methyl ester + Malonyl-[acyl-carrier protein] <=> 3-Ketoglutaryl-[acp] methyl ester + CO2 + Acyl-carrier protein (R10115, EC 2.3.1.179, 2.3.1.41). Catalysed by 3-oxoacyl-[acyl-carrier-protein] synthase I: fabB; 3-oxoacyl-[acyl-carrier-protein] synthase II: fabF.
(3) 3-Ketoglutaryl-[acp] methyl ester <=> 3-Hydroxyglutaryl-[acp] methyl ester. 3-Ketoglutaryl-[acp] methyl ester + NADPH + H+ <=> 3-Hydroxyglutaryl-[acp] methyl ester + NADP+ (R10116, EC 1.1.1.100). Catalysed by 3-oxoacyl-[acyl-carrier protein] reductase: tsaC, BN1229_v1_2565, fabG.
(4) 3-Hydroxyglutaryl-[acp] methyl ester <=> Enoylglutaryl-[acp] methyl ester. 3-Hydroxyglutaryl-[acp] methyl ester <=> Enoylglutaryl-[acp] methyl ester + H2O (R10117, EC 4.2.1.59). Catalysed by 3-hydroxyacyl-[acyl-carrier-protein] dehydratase: fabZ.
(5) Enoylglutaryl-[acp] methyl ester <=> Glutaryl-[acp] methyl ester. Enoylglutaryl-[acp] methyl ester + NADPH + H+ <=> Glutaryl-[acp] methyl ester + NADP+ (R10118, EC 1.3.1.10). Catalysed by enoyl-[acyl-carrier protein] reductase I: fabI, BN1229_v1_3238.
(6) Glutaryl-[acp] methyl ester <=> 3-Ketopimeloyl-[acp] methyl ester. Glutaryl-[acp] methyl ester + Malonyl-[acyl-carrier protein] <=> 3-Ketopimeloyl-[acp] methyl ester + CO2 + Acyl-carrier protein (R10119, EC 2.3.1.179, 2.3.1.41). Catalysed by 3-oxoacyl-[acyl-carrier-protein] synthase I: fabB; 3-oxoacyl-[acyl-carrier-protein] synthase II: fabF.
(7) 3-Ketopimeloyl-[acp] methyl ester <=> 3-Hydroxypimeloyl-[acp] methyl ester. 3-Ketopimeloyl-[acp] methyl ester + NADPH + H+ <=> 3-Hydroxypimeloyl-[acp] methyl ester + NADP+ (R10120, EC 1.1.1.100). Catalysed by 3-oxoacyl-[acyl-carrier protein] reductase: tsaC, BN1229_v1_2565, fabG.
(8) 3-Hydroxypimeloyl-[acp] methyl ester <=> Enoylpimeloyl-[acp] methyl ester. 3-Hydroxypimeloyl-[acp] methyl ester <=> Enoylpimeloyl-[acp] methyl ester + H2O (R10121, EC 4.2.1.59). Catalysed by 3-hydroxyacyl-[acyl-carrier-protein] dehydratase: fabZ.
(9) Enoylpimeloyl-[acp] methyl ester <=> Pimeloyl-[acyl-carrier protein] methyl ester. Enoylpimeloyl-[acp] methyl ester + NADPH + H+ <=> Pimeloyl-[acyl-carrier protein] methyl ester + NADP+ (R10122, EC 1.3.1.10). Catalysed by enoyl-[acyl-carrier protein] reductase I: fabI, BN1229_v1_3238.
(10) Pimeloyl-[acyl-carrier protein] methyl ester <=> Pimeloyl-[acyl-carrier protein]. Reaction R09725. No gene is listed for this step.

Methionine biosynthesis, aspartate => homoserine => methionine (module M00017, partly present):
(1) L-Aspartate <=> 4-Phospho-L-aspartate. Reaction R00480 (lysC), as in step 1 of module M00016.
(2) 4-Phospho-L-aspartate <=> L-Aspartate 4-semialdehyde. Reaction R02291 (asd), as in step 2 of module M00016.
(3) L-Aspartate 4-semialdehyde <=> L-Homoserine. Reaction R01773 (hom), as in step 3 of module M00018. Alternatively: Reaction R01775 (hom), as in step 3 of module M00018.
(4) L-Homoserine <=> O-Succinyl-L-homoserine. Succinyl-CoA + L-Homoserine <=> CoA + O-Succinyl-L-homoserine (R01777, EC 2.3.1.46). Catalysed by homoserine O-acetyltransferase/O-succinyltransferase: metX (BN1229_v1_2199).
(5) O-Succinyl-L-homoserine <=> L-Cystathionine. Reaction R03260. No gene is listed for this step.
(6) From the product of step 3: L-Homoserine <=> O-Phospho-L-homoserine. Reaction R01771 (thrB), as in step 4 of module M00018.
(7) O-Phospho-L-homoserine <=> L-Cystathionine. Reaction R13363. No gene is listed for this step.
(8) L-Cystathionine <=> L-Homocysteine. L-Cystathionine + H2O <=> L-Homocysteine + Ammonia + Pyruvate (R01286, EC 4.4.1.13). Catalysed by cysteine-S-conjugate beta-lyase: metC (BN1229_v1_2409).
(9) L-Homocysteine <=> L-Methionine. Reaction R00946 or R04405. No gene is listed for this step.

De novo pyrimidine biosynthesis, glutamine (+ PRPP) => UMP (module M00051, partly present):
(1) L-Glutamine <=> Carbamoyl phosphate. 2 ATP + L-Glutamine + HCO3- + H2O <=> 2 ADP + Orthophosphate + L-Glutamate + Carbamoyl phosphate (R00575, EC 6.3.5.5). Catalysed by carbamoyl-phosphate synthase large subunit: carB (BN1229_v1_2860); carbamoyl-phosphate synthase small subunit: carA (BN1229_v1_2863).
(2) Carbamoyl phosphate <=> N-Carbamoyl-L-aspartate. Carbamoyl phosphate + L-Aspartate <=> Orthophosphate + N-Carbamoyl-L-aspartate (R01397, EC 2.1.3.2). Catalysed by aspartate carbamoyltransferase catalytic subunit: pyrB (BN1229_v1_0353).
(3) N-Carbamoyl-L-aspartate <=> (S)-Dihydroorotate. (S)-Dihydroorotate + H2O <=> N-Carbamoyl-L-aspartate (R01993, EC 3.5.2.3). Catalysed by dihydroorotase: BN1229_v1_0126, pyrC (BN1229_v1_0352).
(4) (S)-Dihydroorotate <=> Orotate. (S)-Dihydroorotate + Quinone <=> Orotate + Hydroquinone (R01868, EC 1.3.5.2). Catalysed by dihydroorotate dehydrogenase: pyrD (BN1229_v1_1795).
(5) Orotate + 5-Phospho-alpha-D-ribose 1-diphosphate <=> Orotidine 5'-phosphate. Orotidine 5'-phosphate + Diphosphate <=> Orotate + 5-Phospho-alpha-D-ribose 1-diphosphate (R01870, EC 2.4.2.10). Catalysed by orotate phosphoribosyltransferase: pyrE (BN1229_v1_1202).
(6) Orotidine 5'-phosphate <=> UMP. Orotidine 5'-phosphate <=> UMP + CO2 (R00965, EC 4.1.1.23). Catalysed by orotidine-5'-phosphate decarboxylase: pyrF (BN1229_v1_0924).

Pyrimidine deoxyribonucleotide biosynthesis, UDP => dTTP (module M00938, partly present):
(1) UDP <=> dUDP. Reaction R02018 (BN1229_v1_1594, nrdJ), as in step 7 of module M00053.
(2) dUDP <=> dUTP. Reaction R02331 (ndk), as in step 8 of module M00053.
(3) dUTP <=> dUMP. dUTP + H2O <=> dUMP + Diphosphate (R02100, EC 3.6.1.23). Catalysed by dUTP diphosphatase: BN1229_v1_1204.
(4) dUMP <=> dTMP. dUMP + 5,10-Methylenetetrahydrofolate <=> Dihydrofolate + dTMP (R02101, EC 2.1.1.45). Catalysed by thymidylate synthase: thyA (BN1229_v1_4021).
(5) dTMP <=> dTDP. ATP + dTMP <=> ADP + dTDP (R02094, EC 2.7.4.9). Catalysed by dTMP kinase: tmk (BN1229_v1_2752).
(6) dTDP <=> dTTP. ATP + dTDP <=> ADP + dTTP (R02093, EC 2.7.4.6). Catalysed by nucleoside-diphosphate kinase: ndk.

Thiamine biosynthesis, prokaryotes, AIR (+ DXP/glycine) => TMP/TPP (module M00895, partly present):
(1) Sulfur-carrier protein <=> Adenylyl-[sulfur-carrier protein]. Reaction R07459. No gene is listed for this step.
(2) Adenylyl-[sulfur-carrier protein] <=> Thiocarboxy-[sulfur-carrier protein]. Reaction R07461. No gene is listed for this step.
(3) New starting compound: Glycine <=> Iminoglycine. Glycine + Oxygen <=> Iminoglycine + Hydrogen peroxide (R07463, EC 1.4.3.19). Catalysed by glycine oxidase: thiO (BN1229_v1_4062).
(4) 1-Deoxy-D-xylulose 5-phosphate + Iminoglycine + Thiocarboxy-[sulfur-carrier protein] <=> 2-[(2R,5Z)-2-Carboxy-4-methylthiazol-5(2H)-ylidene]ethyl phosphate. 1-Deoxy-D-xylulose 5-phosphate + Iminoglycine + Thiocarboxy-[sulfur-carrier protein] <=> 2-[(2R,5Z)-2-Carboxy-4-methylthiazol-5(2H)-ylidene]ethyl phosphate + Sulfur-carrier protein + 2 H2O (R10247, EC 2.8.1.10). Catalysed by thiazole synthase: thiG (BN1229_v1_2302).
(5) 2-[(2R,5Z)-2-Carboxy-4-methylthiazol-5(2H)-ylidene]ethyl phosphate <=> 2-(2-Carboxy-4-methylthiazol-5-yl)ethyl phosphate. Reaction R09977. No gene is listed for this step.
(6) New starting compound: Aminoimidazole ribotide <=> 4-Amino-2-methyl-5-(phosphooxymethyl)pyrimidine. Aminoimidazole ribotide + S-Adenosyl-L-methionine <=> 4-Amino-2-methyl-5-(phosphooxymethyl)pyrimidine + 5'-Deoxyadenosine + L-Methionine + Formate + CO (R03472, EC 4.1.99.17). Catalysed by phosphomethylpyrimidine synthase: thiC (BN1229_v1_0273).
(7) 4-Amino-2-methyl-5-(phosphooxymethyl)pyrimidine <=> 4-Amino-5-hydroxymethyl-2-methylpyrimidine diphosphate. ATP + 4-Amino-2-methyl-5-(phosphooxymethyl)pyrimidine <=> ADP + 4-Amino-5-hydroxymethyl-2-methylpyrimidine diphosphate (R04509, EC 2.7.4.7). Catalysed by hydroxymethylpyrimidine/phosphomethylpyrimidine kinase: thiD (BN1229_v1_2942).
(8) 4-Amino-5-hydroxymethyl-2-methylpyrimidine diphosphate + 2-(2-Carboxy-4-methylthiazol-5-yl)ethyl phosphate <=> Thiamin monophosphate. 4-Amino-5-hydroxymethyl-2-methylpyrimidine diphosphate + 2-(2-Carboxy-4-methylthiazol-5-yl)ethyl phosphate <=> Thiamin monophosphate + Diphosphate + CO2 (R10712, EC 2.5.1.3). Catalysed by thiamine-phosphate pyrophosphorylase: BN1229_v1_0213, thiE (BN1229_v1_2303).
(9) Thiamin monophosphate <=> Thiamin diphosphate. ATP + Thiamin monophosphate <=> ADP + Thiamin diphosphate (R00617, EC 2.7.4.16). Catalysed by thiamine-monophosphate kinase: thiL (BN1229_v1_3337).

Ubiquinone biosynthesis, prokaryotes, chorismate (+ polyprenyl-PP) => ubiquinol (module M00117, partly present):
(1) Chorismate <=> 4-Hydroxybenzoate. Reaction R01302. No gene is listed for this step.
(2) 4-Hydroxybenzoate + all-trans-Polyprenyl diphosphate <=> 4-Hydroxy-3-polyprenylbenzoate. all-trans-Polyprenyl diphosphate + 4-Hydroxybenzoate <=> 4-Hydroxy-3-polyprenylbenzoate + Diphosphate (R05000, EC 2.5.1.39). Catalysed by 4-hydroxybenzoate polyprenyltransferase: ubiA (BN1229_v1_0164).
(3) 4-Hydroxy-3-polyprenylbenzoate <=> 2-Polyprenylphenol. Reaction R04985. No gene is listed for this step.
(4) 2-Polyprenylphenol <=> 2-Polyprenyl-6-hydroxyphenol. Reaction R08768. No gene is listed for this step.
(5) 2-Polyprenyl-6-hydroxyphenol <=> 2-Polyprenyl-6-methoxyphenol. 2-Polyprenyl-6-hydroxyphenol + S-Adenosyl-L-methionine <=> 2-Polyprenyl-6-methoxyphenol + S-Adenosyl-L-homocysteine (R08769, EC 2.1.1.222). Catalysed by 2-polyprenyl-6-hydroxyphenyl methylase / 3-demethylubiquinone-9 3-methyltransferase: ubiG (BN1229_v1_1253).
(6) 2-Polyprenyl-6-methoxyphenol <=> 2-Methoxy-6-all-trans-polyprenyl-1,4-benzoquinol. 2-Polyprenyl-6-methoxyphenol + Oxygen <=> 2-Methoxy-6-all-trans-polyprenyl-1,4-benzoquinol + H2O (R12658, EC 1.14.13.-). Catalysed by 2-octaprenyl-6-methoxyphenol hydroxylase: BN1229_v1_1037, BN1229_v1_2689.
(7) 2-Methoxy-6-all-trans-polyprenyl-1,4-benzoquinol <=> 5-Methoxy-2-methyl-3-(all-trans-polyprenyl)benzene-1,4-diol. S-Adenosyl-L-methionine + 2-Methoxy-6-all-trans-polyprenyl-1,4-benzoquinol <=> S-Adenosyl-L-homocysteine + 5-Methoxy-2-methyl-3-(all-trans-polyprenyl)benzene-1,4-diol (R09737, EC 2.1.1.201). Catalysed by demethylmenaquinone methyltransferase / 2-methoxy-6-polyprenyl-1,4-benzoquinol methylase: ubiE (BN1229_v1_1287).
(8) 5-Methoxy-2-methyl-3-(all-trans-polyprenyl)benzene-1,4-diol <=> 3-Demethylubiquinol. Reaction R12067. No gene is listed for this step.
(9) 3-Demethylubiquinol <=> Ubiquinol. S-Adenosyl-L-methionine + 3-Demethylubiquinol <=> S-Adenosyl-L-homocysteine + Ubiquinol (R12657, EC 2.1.1.64). Catalysed by 2-polyprenyl-6-hydroxyphenyl methylase / 3-demethylubiquinone-9 3-methyltransferase: ubiG.

Pyridoxal phosphate biosynthesis, erythrose-4P => pyridoxal-P (module M00124, partly present):
(1) D-Erythrose 4-phosphate <=> 4-Phospho-D-erythronate. Reaction R01825. No gene is listed for this step.
(2) 4-Phospho-D-erythronate <=> 2-Oxo-3-hydroxy-4-phosphobutanoate. Reaction R04210. No gene is listed for this step.
(3) 2-Oxo-3-hydroxy-4-phosphobutanoate <=> O-Phospho-4-hydroxy-L-threonine. O-Phospho-4-hydroxy-L-threonine + 2-Oxoglutarate <=> 2-Oxo-3-hydroxy-4-phosphobutanoate + L-Glutamate (R05085, EC 2.6.1.52). Catalysed by phosphoserine aminotransferase: serC.
(4) O-Phospho-4-hydroxy-L-threonine <=> 2-Amino-3-oxo-4-phosphonooxybutyrate. O-Phospho-4-hydroxy-L-threonine + NAD+ <=> 2-Amino-3-oxo-4-phosphonooxybutyrate + NADH + H+ (R05681, EC 1.1.1.262). Catalysed by 4-hydroxythreonine-4-phosphate dehydrogenase: pdxA (BN1229_v1_2777).
(5) 2-Amino-3-oxo-4-phosphonooxybutyrate <=> 3-Amino-2-oxopropyl phosphate. 2-Amino-3-oxo-4-phosphonooxybutyrate <=> 3-Amino-2-oxopropyl phosphate + CO2 (R07406, EC 1.1.1.262). Catalysed by 4-hydroxythreonine-4-phosphate dehydrogenase: pdxA.
(6) 3-Amino-2-oxopropyl phosphate <=> Pyridoxine phosphate. 3-Amino-2-oxopropyl phosphate + 1-Deoxy-D-xylulose 5-phosphate <=> Pyridoxine phosphate + Orthophosphate + 2 H2O (R05838, EC 2.6.99.2). Catalysed by pyridoxine 5-phosphate synthase: pdxJ (BN1229_v1_3015).
(7) Pyridoxine phosphate <=> Pyridoxal phosphate. Pyridoxine phosphate + Oxygen <=> Hydrogen peroxide + Pyridoxal phosphate (R00278, EC 1.4.3.5). Catalysed by pyridoxamine 5'-phosphate oxidase: pdxH (BN1229_v1_2343).

Adenine ribonucleotide degradation, AMP => Urate (module M00958, partly present):
(1) AMP <=> IMP. Reaction R00181. No gene is listed for this step.
(2) IMP <=> Inosine. IMP + H2O <=> Inosine + Orthophosphate (R01126, EC 3.1.3.5). Catalysed by 5'/3'-nucleotidase: surE (BN1229_v1_3311).
(3) From the substrate of step 1: AMP <=> Adenosine. AMP + H2O <=> Adenosine + Orthophosphate (R00183, EC 3.1.3.5). Catalysed by 5'/3'-nucleotidase: surE.
(4) Adenosine <=> Inosine. Adenosine + H2O <=> Inosine + Ammonia (R01560, EC 3.5.4.4). Catalysed by purine-nucleoside/S-methyl-5'-thioadenosine phosphorylase / adenosine deaminase: BN1229_v1_3482.
(5) Inosine <=> Hypoxanthine. Inosine + Orthophosphate <=> Hypoxanthine + alpha-D-Ribose 1-phosphate (R01863, EC 2.4.2.1). Catalysed by purine-nucleoside/S-methyl-5'-thioadenosine phosphorylase / adenosine deaminase: BN1229_v1_3482.
(6) Hypoxanthine <=> Xanthine. Reaction R01768 or R01769. No gene is listed for this step.
(7) Xanthine <=> Urate. Reaction R02103 or R02107. No gene is listed for this step.

CMP-KDO biosynthesis, ribulose-5P => CMP-KDO (module M00063, partly present):
(1) D-Ribulose 5-phosphate <=> D-Arabinose 5-phosphate. D-Arabinose 5-phosphate <=> D-Ribulose 5-phosphate (R01530, EC 5.3.1.13). Catalysed by arabinose-5-phosphate isomerase: BN1229_v1_2309.
(2) D-Arabinose 5-phosphate <=> 3-Deoxy-D-manno-octulosonate 8-phosphate. 3-Deoxy-D-manno-octulosonate 8-phosphate + Orthophosphate <=> Phosphoenolpyruvate + D-Arabinose 5-phosphate + H2O (R03254, EC 2.5.1.55). Catalysed by 2-dehydro-3-deoxyphosphooctonate aldolase (KDO 8-P synthase): kdsA (BN1229_v1_2948).
(3) 3-Deoxy-D-manno-octulosonate 8-phosphate <=> 3-Deoxy-D-manno-octulosonate. Reaction R03350. No gene is listed for this step.
(4) 3-Deoxy-D-manno-octulosonate <=> CMP-3-deoxy-D-manno-octulosonate. CTP + 3-Deoxy-D-manno-octulosonate <=> Diphosphate + CMP-3-deoxy-D-manno-octulosonate (R03351, EC 2.7.7.38). Catalysed by 3-deoxy-manno-octulosonate cytidylyltransferase (CMP-KDO synthetase): kdsB (BN1229_v1_1936).

Isoleucine biosynthesis, pyruvate => 2-oxobutanoate (module M00535, partly present):
(1) Pyruvate <=> (R)-2-Methylmalate. Reaction R07399. No gene is listed for this step.
(2) (R)-2-Methylmalate <=> 2-Methylmaleate. (R)-2-Methylmalate <=> 2-Methylmaleate + H2O (R03896, EC 4.2.1.35). Catalysed by 3-isopropylmalate/(R)-2-methylmalate dehydratase large subunit: leuC; 3-isopropylmalate/(R)-2-methylmalate dehydratase small subunit: leuD.
(3) 2-Methylmaleate <=> D-erythro-3-Methylmalate. 2-Methylmaleate + H2O <=> D-erythro-3-Methylmalate (R03898, EC 4.2.1.35). Catalysed by 3-isopropylmalate/(R)-2-methylmalate dehydratase large subunit: leuC; 3-isopropylmalate/(R)-2-methylmalate dehydratase small subunit: leuD.
(4) D-erythro-3-Methylmalate <=> 2-Oxobutanoate. 2-Oxobutanoate + CO2 + NADH + H+ <=> D-erythro-3-Methylmalate + NAD+ (R00994, EC 1.1.1.85). Catalysed by 3-isopropylmalate dehydrogenase: leuB.

Guanine ribonucleotide degradation, GMP => Urate (module M00959, partly present):
(1) GMP <=> Guanosine. GMP + H2O <=> Guanosine + Orthophosphate (R01227, EC 3.1.3.5). Catalysed by 5'/3'-nucleotidase: surE.
(2) Guanosine <=> Guanine. Guanosine + Orthophosphate <=> Guanine + alpha-D-Ribose 1-phosphate (R02147, EC 2.4.2.1). Catalysed by purine-nucleoside/S-methyl-5'-thioadenosine phosphorylase / adenosine deaminase: BN1229_v1_3482.
(3) Guanine <=> Xanthine. Guanine + H2O <=> Xanthine + Ammonia (R01676, EC 3.5.4.3). Catalysed by guanine deaminase: guaD (BN1229_v1_1217).
(4) Xanthine <=> Urate. Reaction R02103 or R02107. No gene is listed for this step.

Methanofuran biosynthesis (module M00935, partly present):
(1) D-Glyceraldehyde 3-phosphate <=> (5-Formylfuran-3-yl)methyl phosphate. (5-Formylfuran-3-yl)methyl phosphate + Orthophosphate + 2 H2O <=> 2 D-Glyceraldehyde 3-phosphate (R10935, EC 4.2.3.153). Catalysed by (5-formylfuran-3-yl)methyl phosphate synthase: BN1229_v1_0575.
(2) (5-Formylfuran-3-yl)methyl phosphate <=> [5-(Aminomethyl)furan-3-yl]methyl phosphate. Reaction R11038. No gene is listed for this step.
(3) [5-(Aminomethyl)furan-3-yl]methyl phosphate <=> [5-(Aminomethyl)furan-3-yl]methyl diphosphate. [5-(Aminomethyl)furan-3-yl]methyl phosphate + ATP <=> [5-(Aminomethyl)furan-3-yl]methyl diphosphate + ADP (R11039, EC 2.7.4.31). Catalysed by 5-(aminomethyl)-3-furanmethanol phosphate kinase: BN1229_v1_0577.
(4) New starting compound: L-Tyrosine <=> Tyramine. Reaction R00736. No gene is listed for this step.
(5) Tyramine <=> gamma-Glutamyltyramine. Reaction R10902. No gene is listed for this step.
(6) [5-(Aminomethyl)furan-3-yl]methyl diphosphate + gamma-Glutamyltyramine <=> (4-{4-[2-(gamma-L-Glutamylamino)ethyl]phenoxymethyl}furan-2-yl)methanamine. [5-(Aminomethyl)furan-3-yl]methyl diphosphate + gamma-Glutamyltyramine <=> (4-{4-[2-(gamma-L-Glutamylamino)ethyl]phenoxymethyl}furan-2-yl)methanamine + Diphosphate (R11040, EC 2.5.1.131). Catalysed by (4-(4-[2-(gamma-L-glutamylamino)ethyl]phenoxymethyl)furan-2-yl)methanamine synthase: BN1229_v1_0581.

Thiamine salvage pathway, HMP/HET => TMP (module M00899, partly present):
(1) 5-(2-Hydroxyethyl)-4-methylthiazole <=> 4-Methyl-5-(2-phosphooxyethyl)thiazole. Reaction R04448. No gene is listed for this step.
(2) New starting compound: 4-Amino-5-hydroxymethyl-2-methylpyrimidine <=> 4-Amino-2-methyl-5-(phosphooxymethyl)pyrimidine. ATP + 4-Amino-5-hydroxymethyl-2-methylpyrimidine <=> ADP + 4-Amino-2-methyl-5-(phosphooxymethyl)pyrimidine (R03471, EC 2.7.1.49). Catalysed by hydroxymethylpyrimidine/phosphomethylpyrimidine kinase: thiD.
(3) 4-Amino-2-methyl-5-(phosphooxymethyl)pyrimidine <=> 4-Amino-5-hydroxymethyl-2-methylpyrimidine diphosphate. Reaction R04509 (thiD), as in step 7 of module M00895.
